DNA replication - Weissella ceti WS105
KEGG pathway wci03030
Organism: Weissella ceti WS105 (Prokaryotes > Bacteria > Bacilli > Weissella)
Projected from a reference pathway through KEGG orthologs, so not all of it need apply to this organism.
Class: Genetic Information Processing > Replication and repair

Genes
WS105_0206: DNA polymerase III, epsilon subunit [K02342; EC 2.7.7.7]
WS105_0807: DNA-directed DNA polymerase [K02337; EC 2.7.7.7]
WS105_0125: DNA polymerase III PolC-type [K03763; EC 2.7.7.7]
WS105_1175: DNA-directed DNA polymerase [K02343; EC 2.7.7.7]
WS105_1169: DnaX_1 protein [K02341; EC 2.7.7.7]
WS105_0408: DNA polymerase III subunit delta [K02340; EC 2.7.7.7]
WS105_0003: DNA polymerase III subunit beta [K02338; EC 2.7.7.7]
WS105_0089: DnaC protein [K02314; EC 5.6.2.3]
WS105_0487: DNA primase [K02316; EC 2.7.7.101]
WS105_0049: Single-stranded DNA-binding protein [K03111]
WS105_0447: Ribonuclease HII [K03470; EC 3.1.26.4]
WS105_0497: DNA-directed DNA polymerase [K02335; EC 2.7.7.7]
WS105_0597: DNA ligase [K01972; EC 6.5.1.2]
